17453 (SBRG/Pseudomonas_putida_GEMs): Methylglyoxal Metabolism
Organism: an organism or community that the file does not name
4 reactions and 3 genes.
The model file names no subsystems; reactions are grouped by the subsystem or pathway that their identifiers have in BiGG, VMH, KEGG or MetaCyc, so a group may be only a fragment of its pathway.

reaction | equation | compartment | EC | gene rule | PMID
Aminoacetoneoxygen oxidoreductase deaminating flavin containing | Aminoacetone + H2O + O2 -> Hydrogen peroxide + Methylglyoxal + Ammonium | cytosol | 1.4.3.21, 1.4.3.4, 1.4.3.6 | - | -
lactoylglutathione lyase | Reduced glutathione + Methylglyoxal -> (R)-S-Lactoylglutathione | cytosol | 4.4.1.5 | 12633_03332 | -
hydroxyacylglutathione hydrolase | H2O + (R)-S-Lactoylglutathione -> Reduced glutathione + H+ + D-Lactate | cytosol | 3.1.2.6 | PP_4144 | -
Methylglyoxal synthase | Dihydroxyacetone phosphate -> Methylglyoxal + Phosphate | cytosol | 4.2.3.3 | 31800_03854 | -